AGORA2 Salmonella enterica subsp enterica serovar Paratyphi A str AKU 12601: Galactose metabolism
Organism: Salmonella enterica subsp enterica serovar Paratyphi A str AKU 12601
9 reactions and 9 genes.

1. galactonate dehydratase, EC 4.2.1.6
   D-Galactonate => 2-Dehydro-3-deoxy-D-galactonate + H2O  (cytosol)
   Genes: SSPA_RS18630

2. 2-dehydro-3-deoxygalactonokinase, EC 2.7.1.58
   2-Dehydro-3-deoxy-D-galactonate + ATP => 2-Dehydro-3-deoxy-D-galactonate 6-phosphate + ADP + H+  (cytosol)
   Genes: SSPA_RS18640

3. 2-dehydro-3-deoxy-6-phosphogalactonate aldolase, EC 4.1.2.21
   2-Dehydro-3-deoxy-D-galactonate 6-phosphate <=> Glyceraldehyde 3-phosphate + Pyruvate  (cytosol)
   Genes: SSPA_RS18635

4. Galactokinase, EC 2.7.1.6
   ATP + D-Galactose => ADP + D-galactopyranose 1-phosphate + H+  (cytosol)
   Genes: SSPA_RS09905

5. Galactose-1-Phosphate Uridylyltransferase, EC 2.7.7.10, 2.7.7.64
   D-galactopyranose 1-phosphate + H+ + UTP <=> Diphosphate + UDP-D-galactose(2-)  (cytosol)
   Genes: SSPA_RS09900

6. UDPglucose 4-Epimerase, EC 5.1.3.2
   UDPglucose <=> UDP-D-galactose(2-)  (cytosol)
   Genes: SSPA_RS03875 or SSPA_RS09895

7. UDPglucose-Hexose-1-Phosphate Uridylyltransferase, EC 2.7.7.12
   D-galactopyranose 1-phosphate + UDPglucose <=> D-Glucose 1-phosphate + UDP-D-galactose(2-)  (cytosol)

8. UTP-Glucose-1-Phosphate Uridylyltransferase, EC 2.7.7.9
   D-Glucose 1-phosphate + H+ + UTP <=> Diphosphate + UDPglucose  (cytosol)
   Genes: SSPA_RS05600

9. Galactitol-1-phosphate dehydrogenase, EC 1.1.1.251
   Galactitol 1-phosphate + NAD+ <=> H+ + NADH + D-Tagatose 6-phosphate  (cytosol)
   Genes: SSPA_RS15850

Genes: SSPA_RS18640, SSPA_RS18635, SSPA_RS18630, SSPA_RS09905, SSPA_RS09900, SSPA_RS05600, SSPA_RS15850, SSPA_RS03875, SSPA_RS09895